A KEGG organism pathway
Organism: Pseudoxanthomonas sp. JC1303
Derived from the reference map by orthology, which does not show that the pathway is active here.
Only part of this genome's gene assignments is listed here.

[Reactions]
- Malonyl-[acp] methyl ester => 3-Ketoglutaryl-[acp] methyl ester. Malonyl-[acp] methyl ester + Malonyl-[acyl-carrier protein] <=> 3-Ketoglutaryl-[acp] methyl ester + CO2 + Acyl-carrier protein (R10115, EC 2.3.1.179). Catalysed by 3-oxoacyl-[acyl-carrier-protein] synthase II: fabF (ACORQU_14230).
- Glutaryl-[acp] methyl ester => 3-Ketopimeloyl-[acp] methyl ester. Glutaryl-[acp] methyl ester + Malonyl-[acyl-carrier protein] <=> 3-Ketopimeloyl-[acp] methyl ester + CO2 + Acyl-carrier protein (R10119, EC 2.3.1.179). Catalysed by 3-oxoacyl-[acyl-carrier-protein] synthase II: fabF.
- Pimeloyl-[acyl-carrier protein] methyl ester => Pimeloyl-[acyl-carrier protein]. Pimeloyl-[acyl-carrier protein] methyl ester + H2O <=> Pimeloyl-[acyl-carrier protein] + Methanol (R09725, EC 3.1.1.85). Catalysed by pimeloyl-[acyl-carrier protein] methyl ester esterase: bioH (ACORQU_08480).

This pathway is Biotin metabolism - Pseudoxanthomonas sp. JC1303.
KEGG pathway psjc00780
Class: Metabolism > Metabolism of cofactors and vitamins
